One subsystem of 370_genome (pavan-kumar-s/community_modelling), a genome-scale metabolic model of an organism or community that the file does not name: 11 reactions and 9 genes.

reaction | equation | compartment | EC | gene rule | PMID
1-(5-phospho-D-ribosyl)-ATP:diphosphate phospho-alpha-D-ribosyl-transferase | ATP + PRPP => H+ + PPi + Phosphoribosyl-ATP | cytosol | 2.4.2.17 | NODE_1_657501_658349 | -
Phosphoribosyl-ATP pyrophosphohydrolase | H2O + Phosphoribosyl-ATP => 2 H+ + PPi + Phosphoribosyl-AMP | cytosol | 3.6.1.31 | - | -
1-(5-phospho-D-ribosyl)-AMP 1,6-hydrolase | H2O + Phosphoribosyl-AMP <=> phosphoribosylformiminoaicar-phosphate | cytosol | 3.5.4.19 | NODE_1_928431_928039 | -
N-(5'-Phospho-D-ribosylformimino)-5-amino-1- (5''-phospho-D-ribosyl)-4-imidazolecarboxamide ketol-isomerase | H+ + phosphoribosylformiminoaicar-phosphate <=> phosphoribulosylformimino-AICAR-phosphate | cytosol | 5.3.1.16 | NODE_1_1224275_1223553 | -
Imidazole-glycerol-3-phosphate synthase | 2 H+ + L-Glutamate + D-erythro-imidazol-glycerol-phosphate + AICAR <=> L-Glutamine + phosphoribulosylformimino-AICAR-phosphate | cytosol | 4.3.2.10 | NODE_1_929335_928568 and NODE_1_1224992_1224348 | -
L-Histidinol-phosphate phosphohydrolase | H2O + L-histidinol-phosphate => Phosphate + L-Histidinol | cytosol | 3.1.3.15 | NODE_2_191913_191071 | -
L-Histidinol:NAD+ oxidoreductase | H2O + 2 NAD + L-Histidinol => 3 H+ + 2 NADH + L-Histidine | cytosol | 1.1.1.23 | NODE_1_1229048_1227726 | -
L-Histidinol:NAD+ oxidoreductase | NAD + L-Histidinol <=> H+ + NADH + L-Histidinal | cytosol | 1.1.1.23 | NODE_1_1229048_1227726 | -
L-Histidinal:NAD+ oxidoreductase | H2O + NAD + L-Histidinal => 2 H+ + NADH + L-Histidine | cytosol | 1.1.1.23 | NODE_1_1229048_1227726 | -
5-Amino-2-oxopentanoate:2-oxoglutarate aminotransferase | 2-Oxoglutarate + L-histidinol-phosphate <=> L-Glutamate + imidazole acetol-phosphate | cytosol | 2.6.1.9 | NODE_1_1227678_1226515 | -
D-erythro-1-(Imidazol-4-yl)glycerol 3-phosphate hydro-lyase | D-erythro-imidazol-glycerol-phosphate => H2O + imidazole acetol-phosphate | cytosol | 4.2.1.19 | NODE_1_1226420_1225824 | -

Subsystem: L-histidine biosynthesis